One subsystem of Lactobacillus fermentum strain 279 (Tjmoutinho/Lactobacillus), a genome-scale metabolic model of Limosilactobacillus fermentum: 10 reactions and 1 gene.
The model file names no subsystems; reactions are grouped by the subsystem or pathway that their identifiers have in BiGG, VMH, KEGG or MetaCyc, so a group may be only a fragment of its pathway.

reaction | equation | compartment | EC | gene rule | PMID
rxn11713 | H2O + alpha-Linolenoyl-CoA ⇌ CoA + 2 H+ + Linolenate | cytosol | 3.1.2.2 | 1613_._165_._peg_._168 | -
rxn11714 | H2O + (5Z,8Z,11Z,14Z,17Z)-Icosapentaenoyl-CoA ⇌ CoA + 2 H+ + Eicosapentaenoic acid | cytosol | 3.1.2.2 | 1613_._165_._peg_._168 | -
Linoleoyl-CoA hydrolase | H2O + Linoleoyl-CoA ⇌ CoA + 2 H+ + Linoleate | cytosol | 3.1.2.-, 3.1.2.2 | 1613_._165_._peg_._168 | -
Oleoyl-CoA hydrolase | H2O + Oleoyl-CoA ⇌ CoA + 2 H+ + Oleate | cytosol | 3.1.2.-, 3.1.2.2 | 1613_._165_._peg_._168 | -
rxn11718 | H2O + Arachidonyl-CoA ⇌ CoA + 2 H+ + Arachidonate | cytosol | 3.1.2.2 | 1613_._165_._peg_._168 | -
Icosanoyl-CoA hydrolase | H2O + Icosanoyl-CoA ⇌ CoA + 2 H+ + Arachidic acid | cytosol | 3.1.2.2 | 1613_._165_._peg_._168 | -
rxn11715 | H2O + (4Z,7Z,10Z,13Z,16Z,19Z)-Docosahexaenoyl-CoA ⇌ CoA + 2 H+ + Docosahexaenoic acid | cytosol | 3.1.2.2 | 1613_._165_._peg_._168 | -
Stearoyl-CoA hydrolase | H2O + strcoa ⇌ CoA + H+ + ocdca | cytosol | 3.1.2.2 | 1613_._165_._peg_._168 | -
rxn11717 | H2O + 8,11,14-Icosatrienoyl-CoA ⇌ CoA + 2 H+ + 8,11,14-Icosatrienoate | cytosol | 3.1.2.2 | 1613_._165_._peg_._168 | -
rxn11716 | H2O + gamma-Linolenoyl-CoA ⇌ CoA + 2 H+ + Gamolenic acid | cytosol | 3.1.2.2 | 1613_._165_._peg_._168 | -

Subsystem: Biosynthesis of unsaturated fatty acids